One subsystem of Model Exported from COBRA Toolbox (emilpaulitz/PCM), a genome-scale metabolic model of an organism or community that the file does not name: 7 reactions and 5 genes.

1. protoheme,NADPH---hemoprotein reductase:oxygen oxidoreductase (alpha-methene-oxidizing, hydroxylating), EC 1.14.14.18
   3 O2, oxygen + Heme + 5 H+, proton + 3 [Reduced NADPH---hemoprotein reductase] + 28.605 prot_Q9LQC0 → 3 H2O, water + CO + Biliverdin + 3 [Oxidized NADPH---hemoprotein reductase] + Fe2+  (chloroplast)
   Genes: At1g58300
   Note: Imported from aragem model, gpr from Uniprot

2. (3Z)-phytochromobilin:ferredoxin oxidoreductase, EC 1.3.7.4
   4 H+, proton + 2 Reduced ferredoxin + Biliverdin + 0.639659 prot_Q9SR43 → 2 Oxidized ferredoxin + (3Z)-Phytochromobilin  (chloroplast)
   Genes: At3g09150
   Note: Evidence and GPR from Uniprot or BRENDA

3. protoheme,NADPH---hemoprotein reductase:oxygen oxidoreductase (alpha-methene-oxidizing, hydroxylating), EC 1.14.14.18
   3 O2, oxygen + Heme + 5 H+, proton + 3 [Reduced NADPH---hemoprotein reductase] + 28.1545 prot_Q9C9L4 → 3 H2O, water + CO + Biliverdin + 3 [Oxidized NADPH---hemoprotein reductase] + Fe2+  (chloroplast)
   Genes: At1g69720
   Note: Imported from aragem model, gpr from Uniprot

4. protoheme,NADPH---hemoprotein reductase:oxygen oxidoreductase (alpha-methene-oxidizing, hydroxylating), EC 1.14.14.18
   3 O2, oxygen + Heme + 5 H+, proton + 3 [Reduced NADPH---hemoprotein reductase] + 28.3776 prot_O48782 → 3 H2O, water + CO + Biliverdin + 3 [Oxidized NADPH---hemoprotein reductase] + Fe2+  (chloroplast)
   Genes: At2g26670
   Note: Imported from aragem model, gpr from Uniprot

5. coproporphyrinogen-III:S-adenosyl-L-methionine oxidoreductase(decarboxylating), EC 1.3.98.3
   Coproporphyrinogen_III + 2 S-Adenosylmethionine + 0.447731 prot_standard → 2 L-Methionine + Protoporphyrinogen_IX + 2 5'-Deoxyadenosine + 2 CO2, carbon dioxide  (chloroplast)
   Note: Evidence and GPR from Uniprot or BRENDA

6. pheophorbide-a,ferredoxin:oxygen oxidoreductase (biladiene-forming), EC 1.14.15.17
   O2, oxygen + 2 H+, proton + 2 Reduced ferredoxin + Pheophorbide a + 1.58349 prot_Q9FYC2 → 2 Oxidized ferredoxin + Red chlorophyll catabolite  (chloroplast)
   Genes: At3g44880
   Note: Imported from aragem model, gpr from Uniprot

7. protoheme,reduced ferredoxin:oxygen oxidoreductase (alpha-methene-oxidizing, hydroxylating), EC 1.14.15.20
   3 O2, oxygen + Heme + 8 H+, proton + 6 Reduced ferredoxin + 0.447731 prot_standard → 3 H2O, water + 6 Oxidized ferredoxin + CO + Biliverdin + Fe2+  (chloroplast)
   Note: Imported from aragem model, gpr from Uniprot

Subsystem: Porphyrin metabolism